Riboflavin metabolism in Halomonas huangheensis
Subsystem of KBase model GCF_001431725.1, a genome-scale metabolic model of Halomonas huangheensis. It holds 9 reactions and 7 genes.
The model file names no subsystems; reactions are grouped by the subsystem or pathway that their identifiers have in BiGG, VMH, KEGG or MetaCyc, so a group may be only a fragment of its pathway.

reaction | equation | compartment | EC | gene rule | PMID
rxn05040_c0: D-ribulose 5-phosphate formate-lyase (L-3,4-dihydroxybutan-2-one 4-phosphate-forming) | D-Ribulose5-phosphate → Formate + H+ + 3-4-dihydroxy-2-butanone4-phosphate | cytosol | 4.1.99.12 | AR456_RS04695 and AR456_RS00530 | -
rxn03080_c0: 5-amino-6-(D-ribitylamino)uracil butanedionetransferase | 4--1-D-Ribitylamino-5-aminouracil + 3-4-dihydroxy-2-butanone4-phosphate ⇌ 2 H2O + Phosphate + H+ + 6-7-Dimethyl-8--1-D-ribityllumazine | cytosol | 2.5.1.78 | AR456_RS04700 and AR456_RS16130 | -
rxn00048_c0: 6,7-Dimethyl-8-(1-D-ribityl)lumazine:6,7-dimethyl-8-(1-D-ribityl)lumazine 2,3-butanediyltransferase | H+ + 2 6-7-Dimethyl-8--1-D-ribityllumazine → Riboflavin + 4--1-D-Ribitylamino-5-aminouracil | cytosol | 2.5.1.9 | AR456_RS08645 | -
rxn00392_c0: ATP:riboflavin 5'-phosphotransferase | ATP + Riboflavin ⇌ ADP + FMN + H+ | cytosol | 2.7.1.26 | AR456_RS02370 | -
rxn00122_c0: ATP:FMN adenylyltransferase | ATP + FMN → PPi + FAD | cytosol | 2.7.7.2 | AR456_RS02370 | -
rxn00300_c0: GTP 7,8-8,9-dihydrolase (diphosphate-forming) | 3 H2O + GTP → PPi + Formate + 3 H+ + 2,5-Diamino-6-(5'-phosphoribosylamino)-4-pyrimidineone | cytosol | 3.5.4.25 | AR456_RS04695 and AR456_RS00530 | -
rxn02475_c0: 2,5-Diamino-6-hydroxy-4-(5-phosphoribosylamino)-pyrimidine 2-aminohydrolase | H2O + H+ + 2,5-Diamino-6-(5'-phosphoribosylamino)-4-pyrimidineone → NH3 + 5-Amino-6--5-phosphoribosylaminouracil | cytosol | 3.5.4.26 | AR456_RS04690 | -
rxn02474_c0: 5-amino-6-(5-phosphoribitylamino)uracil:NADP+ 1'-oxidoreductase | NADP + 5-Amino-6--5-phosphoribitylaminouracil ⇌ NADPH + H+ + 5-Amino-6--5-phosphoribosylaminouracil | cytosol | 1.1.1.193 | AR456_RS04690 | -
rxn05039_c0: pyrimidine phosphatase | H2O + 5-Amino-6--5-phosphoribitylaminouracil → Phosphate + 4--1-D-Ribitylamino-5-aminouracil | cytosol | 3.1.3.-, 3.1.3.104 | - | -